One subsystem of AGORA 1.03 Lactobacillus helveticus DSM 20075, a genome-scale metabolic model of Lactobacillus helveticus DSM 20075: 65 reactions and 33 genes.

reaction | equation | compartment | EC | gene rule | PMID
2,3-Cyclic UMP 3-nucleotidohydrolase | 2,3-cyclic UMP(1-) + H2O → 3-UMP(2-) + H+ | cytosol | - | 585520.4.peg.859 | -
2,3-Cyclic CMP 3-nucleotidohydrolase | 2,3-Cyclic CMP + H2O → 3-cmp + H+ | cytosol | - | 585520.4.peg.859 | -
2,3-Cyclic AMP 3-nucleotidohydrolase | 2,3-Cyclic AMP + H2O → 3-AMP(2-) + H+ | cytosol | - | 585520.4.peg.859 | -
2,3-Cyclic GMP 3-nucleotidohydrolase | 2,3-Cyclic GMP + H2O → 3-GMP + H+ | cytosol | - | 585520.4.peg.859 | -
Adenylate Kinase | AMP + ATP ⇌ 2 ADP | cytosol | 2.7.4.3 | 585520.4.peg.538 | -
Adentylate Kinase (GTP) | AMP + GTP ⇌ ADP + GDP | cytosol | 2.7.4.10, 2.7.4.4 | 585520.4.peg.538 | -
Adenylate Cyclase | ATP → 3,5-cyclic AMP(1-) + Diphosphate | cytosol | 4.6.1.1 | 585520.4.peg.1777 | -
ADPribose Diphosphatase | ADPribose + H2O → AMP + 2 H+ + alpha-D-Ribose 5-phosphate | cytosol | 3.6.1.13 | 585520.4.peg.1675 | -
3, 5-Bisphosphate Nucleotidase | H2O + adenosine 3,5-bismonophosphate(4-) → AMP + phosphate | cytosol | 3.1.3.7, 3.1.3.97 | - | -
Cytidylate Kinase (CMP) | ATP + CMP ⇌ ADP + CDP | cytosol | 2.7.4.14, 2.7.4.25 | 585520.4.peg.845 | -
adenylate kinase (CTP) | AMP + CTP ⇌ ADP + CDP | cytosol | - | 585520.4.peg.538 | -
Nucleoside-Diphosphate Kinase (ATP:CDP) | ATP + CDP ⇌ ADP + CTP | cytosol | 2.7.4.6 | - | -
ribonucleoside-triphosphate reductase (CTP) | CTP + Reduced thioredoxin → dCTP + H2O + Oxidized thioredoxin | cytosol | 1.17.4.2 | 585520.4.peg.342 | -
adenylate kinase (dCTP) | AMP + dCTP ⇌ ADP + dCDP | cytosol | - | 585520.4.peg.538 | -
Cytidylate Kinase (dCMP) | ATP + dCMP ⇌ ADP + dCDP | cytosol | 2.7.4.13, 2.7.4.14, 2.7.4.25 | 585520.4.peg.845 | -
Nucleoside-Diphosphate Kinase (ATP:dCDP) | ATP + dCDP ⇌ ADP + dCTP | cytosol | 2.7.4.6 | - | -
Ribonucleoside-Diphosphate Reductase (CDP) | CDP + Reduced thioredoxin → dCDP + H2O + Oxidized thioredoxin | cytosol | 1.17.4.1 | 585520.4.peg.1418 and 585520.4.peg.1903 and 585520.4.peg.1904 and 585520.4.peg.1905 | -
Deoxyuridine Kinase (ATP:Deoxyuridine) | ATP + Deoxyuridine → ADP + dUMP + H+ | cytosol | 2.7.1.145, 2.7.1.21 | 585520.4.peg.737 | -
Thymidylate Synthase | dUMP + 5,10-Methylenetetrahydrofolate → 7,8-Dihydrofolate + dTMP | cytosol | 2.1.1.45 | 585520.4.peg.941 | -
DTMP Kinase | ATP + dTMP → ADP + dTDP | cytosol | 2.7.4.12, 2.7.4.13, 2.7.4.9 | 585520.4.peg.604 | -
adenylate kinase (dTTP) | AMP + dTTP ⇌ ADP + dTDP | cytosol | - | 585520.4.peg.538 | -
Nucleoside-Diphosphate Kinase (ATP:dTDP) | ATP + dTDP ⇌ ADP + dTTP | cytosol | 2.7.4.6 | - | -
ATP:dUMP Phosphotransferase | ATP + dUMP ⇌ ADP + dUDP | cytosol | - | 585520.4.peg.1588 | -
adenylate kinase (dUTP) | AMP + dUTP ⇌ ADP + dUDP | cytosol | - | 585520.4.peg.538 | -
Nucleoside-Diphosphate Kinase (ATP:dUDP) | ATP + dUDP ⇌ ADP + dUTP | cytosol | 2.7.4.6 | - | -
Deoxyuridine Phosphorylase | Deoxyuridine + phosphate ⇌ 2-Deoxy-D-ribose 1-phosphate + uracil | cytosol | 2.4.2.1, 2.4.2.2, 2.4.2.3 | 585520.4.peg.196 | -
Inosine hydrolase | H2O + Inosine → Hypoxanthine + D-ribose | cytosol | 3.2.2.1, 3.2.2.2, 3.2.2.8 | 585520.4.peg.1206 or 585520.4.peg.985 | -
Nucleoside-Diphosphate Kinase (ATP:GDP) | ATP + GDP ⇌ ADP + GTP | cytosol | 2.7.4.6 | - | -
Nucleoside-Diphosphate Kinase (ATP:UDP) | ATP + UDP ⇌ ADP + UTP | cytosol | 2.7.4.6 | - | -
CTP Synthase (NH3) | ATP + Ammonium + UTP → ADP + CTP + 2 H+ + phosphate | cytosol | 6.3.4.2 | 585520.4.peg.416 | -
ribonucleoside-triphosphate reductase (UTP) | Reduced thioredoxin + UTP → dUTP + H2O + Oxidized thioredoxin | cytosol | 1.17.4.2 | 585520.4.peg.342 | -
Uridine triphosphate:AMP phosphotransferase | AMP + UTP ⇌ ADP + UDP | cytosol | - | 585520.4.peg.538 | -
5-Nucleotidase (AMP) | AMP + H2O → Adenosine + phosphate | cytosol | 3.1.3.5 | (585520.4.peg.1055 and 585520.4.peg.1056) or (585520.4.peg.1731 and 585520.4.peg.1732) | -
Ribonucleoside-Diphosphate Reductase (ADP) | ADP + Reduced thioredoxin → dADP + H2O + Oxidized thioredoxin | cytosol | 1.17.4.1 | 585520.4.peg.1418 and 585520.4.peg.1903 and 585520.4.peg.1904 and 585520.4.peg.1905 | -
adenylate kinase (dATP) | AMP + dATP ⇌ ADP + dADP | cytosol | - | 585520.4.peg.538 | -
guanylate kinase (GMPdATP) | dATP + GMP ⇌ dADP + GDP | cytosol | 2.7.4.8 | 585520.4.peg.1396 or 585520.4.peg.1637 | -
Nucleoside-Diphosphate Kinase (ATP:dADP) | ATP + dADP ⇌ ADP + dATP | cytosol | 2.7.4.6 | - | -
ATP:AMP Phosphotransferase Ec:2.7.4.11 | ATP + dAMP(2-) ⇌ ADP + dADP | cytosol | - | 585520.4.peg.538 | -
Ribonucleoside-Diphosphate Reductase (GDP) | GDP + Reduced thioredoxin → dGDP + H2O + Oxidized thioredoxin | cytosol | 1.17.4.1 | 585520.4.peg.1418 and 585520.4.peg.1903 and 585520.4.peg.1904 and 585520.4.peg.1905 | -
adenylate kinase (dGTP) | AMP + dGTP ⇌ ADP + dGDP | cytosol | - | 585520.4.peg.538 | -
Deoxyguanylate Kinase (dGMP:ATP) | ATP + dGMP ⇌ ADP + dGDP | cytosol | 2.7.4.12, 2.7.4.13, 2.7.4.8 | 585520.4.peg.1396 or 585520.4.peg.1637 | -
Nucleoside-Diphosphate Kinase (ATP:dGDP) | ATP + dGDP ⇌ ADP + dGTP | cytosol | 2.7.4.6 | - | -
Nucleoside triphosphate tripolyhydrolase | dGTP + H2O → Deoxyguanosine + triphosphate(5-) | cytosol | 3.1.5.1 | 585520.4.peg.413 | -
ATP:Deoxyguanosine 5-Phosphotransferase | ATP + Deoxyguanosine → ADP + dGMP + H+ | cytosol | - | (585520.4.peg.55 and 585520.4.peg.56) or (585520.4.peg.55 and 585520.4.peg.56) | -
5-Nucleotidase (dGMP) | dGMP + H2O → Deoxyguanosine + phosphate | cytosol | 3.1.3.5, 3.1.3.89 | (585520.4.peg.1055 and 585520.4.peg.1056) or (585520.4.peg.1731 and 585520.4.peg.1732) | -
adenylate kinase (Inorganic triphosphate) | AMP + triphosphate(5-) ⇌ ADP + Diphosphate | cytosol | 2.7.4.3 | 585520.4.peg.538 | -
Ribonucleoside-Diphosphate Reductase (UDP) | Reduced thioredoxin + UDP → dUDP + H2O + Oxidized thioredoxin | cytosol | 1.17.4.1 | 585520.4.peg.1418 and 585520.4.peg.1903 and 585520.4.peg.1904 and 585520.4.peg.1905 | -
ribonucleoside-triphosphate reductase (ATP) | ATP + Reduced thioredoxin → dATP + H2O + Oxidized thioredoxin | cytosol | 1.17.4.2 | 585520.4.peg.342 | -
ribonucleoside-triphosphate reductase (GTP) | GTP + Reduced thioredoxin → dGTP + H2O + Oxidized thioredoxin | cytosol | 1.17.4.2 | 585520.4.peg.342 | -
Thymidine Kinase (ATP:Thymidine) | ATP + Thymidine → ADP + dTMP + H+ | cytosol | 2.7.1.145, 2.7.1.21 | 585520.4.peg.737 | -
UMP Kinase | ATP + UMP ⇌ ADP + UDP | cytosol | 2.7.4.14, 2.7.4.22, 2.7.4.4 | 585520.4.peg.1588 | -
Adenylosuccinate Synthase | L-aspartate(1-) + GTP + IMP → N6-(1,2-Dicarboxyethyl)-AMP + GDP + 2 H+ + phosphate | cytosol | 6.3.4.4 | 585520.4.peg.112 | -
ITPcytidine 5-phosphotransferase | Cytidine + ITP(3-) → CMP + H+ + IDP(3-) | cytosol | - | 585520.4.peg.845 | -
Nucleoside-Diphosphate Kinase (ATP:IDP) | ATP + IDP(3-) ⇌ ADP + ITP(3-) | cytosol | 2.7.4.6 | - | -
Deoxyadenosine Deaminase | 2-deoxyadenosine + H2O + H+ → Deoxyinosine + Ammonium | cytosol | 3.5.4.4 | 585520.4.peg.1826 | -
Deoxyadenosine Kinase | ATP + 2-deoxyadenosine → ADP + dAMP(2-) + H+ | cytosol | 2.7.1.145, 2.7.1.74, 2.7.1.76 | (585520.4.peg.55 and 585520.4.peg.56) or (585520.4.peg.55 and 585520.4.peg.56) | -
5-Nucleotidase (dAMP) | dAMP(2-) + H2O → 2-deoxyadenosine + phosphate | cytosol | 3.1.3.5, 3.1.3.89 | (585520.4.peg.1055 and 585520.4.peg.1056) or (585520.4.peg.1731 and 585520.4.peg.1732) | -
Guanylate Kinase (GMP:ATP) | ATP + GMP ⇌ ADP + GDP | cytosol | 2.7.4.8 | 585520.4.peg.1396 or 585520.4.peg.1637 | -
GMP Reductase | GMP + 2 H+ + NADPH → IMP + NADP+ + Ammonium | cytosol | 1.7.1.7 | 585520.4.peg.111 | -
IMP Dehydrogenase | H2O + IMP + NAD+ → H+ + NADH + Xanthosine 5-phosphate | cytosol | 1.1.1.205 | 585520.4.peg.1090 or 585520.4.peg.385 | -
GMP Synthase | ATP + L-glutamine + H2O + Xanthosine 5-phosphate → AMP + L-glutamate(1-) + GMP + 2 H+ + Diphosphate | cytosol | 6.3.5.2 | 585520.4.peg.428 | -
5-Nucleotidase (GMP) | GMP + H2O → Guanosine + phosphate | cytosol | 3.1.3.5 | (585520.4.peg.1055 and 585520.4.peg.1056) or (585520.4.peg.1731 and 585520.4.peg.1732) | -
Guanosine ribohydrolase | Guanosine + H2O → Guanine + D-ribose | cytosol | 3.2.2.1, 3.2.2.8 | 585520.4.peg.1206 or 585520.4.peg.985 | -
5-Nucleotidase (XMP) | H2O + Xanthosine 5-phosphate → phosphate + xanthosine | cytosol | 3.1.3.5 | (585520.4.peg.1055 and 585520.4.peg.1056) or (585520.4.peg.1731 and 585520.4.peg.1732) | -
Xanthosine hydrolase | H2O + xanthosine → D-ribose + Xanthine | cytosol | 3.2.2.1 | 585520.4.peg.1206 or 585520.4.peg.985 | -

Subsystem: Nucleotide interconversion